Transport, extracellular in an organism or community that the file does not name
Subsystem of test.model (jplfaria/play), a genome-scale metabolic model of an organism or community that the file does not name. It holds 14 reactions.
The model file names no subsystems; reactions are grouped by the subsystem or pathway that their identifiers have in BiGG, VMH, KEGG or MetaCyc, so a group may be only a fragment of its pathway.

reaction | equation | compartment | EC | gene rule | PMID
acetate reversible transport via proton symport | H+ [cytosol] + Acetate [cytosol] => Acetate [extracellular space] + H+ [extracellular space] | several | 2.A.1.13.- | - | -
Aspartate-H+ symport | H+ [extracellular space] + L-Aspartate [extracellular space] <=> L-Aspartate [cytosol] + H+ [cytosol] | several | - | - | -
S-adenosylmethionine permease SAM3 | S-Adenosyl-L-methionine [extracellular space] + H+ [extracellular space] <=> H+ [cytosol] + S-Adenosyl-L-methionine [cytosol] | several | - | - | -
glycine transport in/out via proton symport | Glycine [extracellular space] + H+ [extracellular space] <=> H+ [cytosol] + Glycine [cytosol] | several | 2.A.3.1.- | - | -
ARGt2 | H+ [extracellular space] + L-Arginine [extracellular space] <=> H+ [cytosol] + L-Arginine [cytosol] | several | - | - | -
Thiamine transporter | Thiamin [extracellular space] + H+ [extracellular space] <=> Thiamin [cytosol] + H+ [cytosol] | several | - | - | -
L-valine transport in via proton symport | L-Valine [extracellular space] + H+ [extracellular space] <=> L-Valine [cytosol] + H+ [cytosol] | several | - | - | -
GLUt2 | L-Glutamate [extracellular space] + H+ [extracellular space] <=> H+ [cytosol] + L-Glutamate [cytosol] | several | - | - | -
Transport of putrescine, extracellular | Putrescine [extracellular space] + H+ [extracellular space] <=> Putrescine [cytosol] + H+ [cytosol] | several | - | - | -
spermidine transport in via proton antiport | Spermidine [cytosol] + H+ [extracellular space] <=> H+ [cytosol] + Spermidine [extracellular space] | several | - | - | -
Pantothenate reversible transport via proton symport | PAN [extracellular space] + H+ [extracellular space] <=> H+ [cytosol] + PAN [cytosol] | several | - | - | -
L-cysteine reversible transport via proton symport | L-Cysteine [extracellular space] + H+ [extracellular space] <=> L-Cysteine [cytosol] + H+ [cytosol] | several | - | - | -
L-alanine transport in via proton symport | L-Alanine [extracellular space] + H+ [extracellular space] <=> H+ [cytosol] + L-Alanine [cytosol] | several | - | - | -
Biotin uptake | H+ [extracellular space] + BIOT [extracellular space] <=> H+ [cytosol] + BIOT [cytosol] | several | - | - | -